One subsystem of Model Exported from COBRA Toolbox (emilpaulitz/PCM), a genome-scale metabolic model of an organism or community that the file does not name: 3 reactions and 4 genes.

reaction | equation | compartment | EC | gene rule | PMID
rxn07655 | 9(S)-HPOT <-> H2O, water + 9,10-EOT | chloroplast | 4.2.1.92 | LOC25482089 or LOC25490164 | -
rxn07650 | H2O, water + Phosphatidylcholine -> (9Z,12Z,15Z)-Octadecatrienoic acid + 2-Acyl-sn-glycero-3-phosphocholine | chloroplast | 3.1.1.32 | LOC11433740 | -
(9S,13S)-10,11-dihydro-12-oxo-15-phytoenoate:NADP+ 4-oxidoreductasee | NADP+ + (9S,13S,15Z)-12-Oxo-10,11-dihydrophyto-15-enoate <-> NADPH + H+, proton + (9S,13S,15Z)-12-Oxophyto-10,15-dienoate | chloroplast | 1.3.1.42 | LOC11443465 | -

Subsystem: alpha-Linolenic acid metabolism